One subsystem of AGORA2 Blautia nov ERR1022435, a genome-scale metabolic model of Blautia nov ERR1022435, version 2.01: 5 reactions and 8 genes.

reaction | equation | compartment | EC | gene rule | PMID
S Propane 1 2 diol dehydratase | (S)-propane-1,2-diol → H2O + Propanal | cytosol | 4.2.1.28 | ERR1022435.contigs.RAST.CDS.3247 or ERR1022435.contigs.RAST.CDS.3248 | -
Acetoacetyl Coenzyme A:Acetate Coa-Transferase | Acetoacetate + ATP + CoA → Acetoacetyl-CoA + AMP + Diphosphate | cytosol | 6.2.1.16 | ERR1022435.contigs.RAST.CDS.2981 and unknown gene | -
2-Oxobutanoate formate lyase | 2-Oxobutanoate + CoA → Formate + Propanoyl-CoA | cytosol | 2.3.1.54 | ERR1022435.contigs.RAST.CDS.413 or ERR1022435.contigs.RAST.CDS.1107 or ERR1022435.contigs.RAST.CDS.3232 | -
Phosphate acetyltransferase | phosphate + Propanoyl-CoA → CoA + Propanoyl phosphate | cytosol | 2.3.1.8 | ERR1022435.contigs.RAST.CDS.3681 | -
Propionate kinase | ADP + Propanoyl phosphate ⇌ ATP + Propionate | cytosol | 2.7.2.1 | ERR1022435.contigs.RAST.CDS.3682 | -

Genes: ERR1022435.contigs.RAST.CDS.3247, ERR1022435.contigs.RAST.CDS.3248, ERR1022435.contigs.RAST.CDS.2981, ERR1022435.contigs.RAST.CDS.413, ERR1022435.contigs.RAST.CDS.1107, ERR1022435.contigs.RAST.CDS.3232, ERR1022435.contigs.RAST.CDS.3682, ERR1022435.contigs.RAST.CDS.3681

Subsystem: Propanoate metabolism